One subsystem of 645127.4 (emmamglass/ProbioticsAndWomensHealth), a genome-scale metabolic model of Corynebacterium kroppenstedtii DSM 44385: 7 reactions and 1 gene.
The model file names no subsystems; reactions are grouped by the subsystem or pathway that their identifiers have in BiGG, VMH, KEGG or MetaCyc, so a group may be only a fragment of its pathway.
Gene identifiers with a prefix, such as blag:BLTE_05860, appear to be sequence matches in KEGG and can belong to other species.

1. rxn07319, EC 1.3.1.72
   Isofucosterol + NADPH + H+ <-> Sitosterol + NADP  (cytosol)
   Genes: blag:BLTE_05860

2. rxn11682, EC 1.3.1.72
   7-Dehydrodesmosterol + NADPH + H+ <-> Provitamin D3 + NADP  (cytosol)
   Genes: blag:BLTE_05860

3. lanosterol delta24-reductase, EC 1.3.1.72
   Lanosterol + NADPH + H+ <-> 24,25-Dihydrolanosterol + NADP  (cytosol)
   Genes: blag:BLTE_05860

4. RXN66-28, EC 1.3.1.72
   Desmosterol + NADPH + H+ <-> Cholesterol + NADP  (cytosol)
   Genes: blag:BLTE_05860

5. R07493, EC 1.3.1.72
   24-Methylenecholesterol + NADPH + H+ <-> Campesterol + NADP  (cytosol)
   Genes: blag:BLTE_05860

6. rxn03007, EC 1.3.1.72
   Zymostenol + NADP <-> Zymosterol + NADPH + H+  (cytosol)
   Genes: blag:BLTE_05860

7. rxn11681, EC 1.3.1.72
   14-Demethyllanosterol + NADPH + H+ <-> 4,4-Dimethyl-5alpha-cholesta-8-en-3beta-ol + NADP  (cytosol)
   Genes: blag:BLTE_05860

Subsystem: Steroid biosynthesis